KBase model GCF_000317975.2: beta-Alanine metabolism
Organism: Carnobacterium maltaromaticum LMA28
3 reactions and 1 gene.
The model file names no subsystems; reactions are grouped by the subsystem or pathway that their identifiers have in BiGG, VMH, KEGG or MetaCyc, so a group may be only a fragment of its pathway.

1. 3-Oxopropanoate:NAD+ oxidoreductase (decarboxylating, CoA-acetylating) (rxn00501_c0), EC 1.2.1.18, 1.2.1.27
   NAD + CoA + 3-Oxopropanoate <=> NADH + CO2 + Acetyl-CoA  (cytosol)
   Genes: BN424_RS11135

2. L-Alanine:3-oxopropanoate aminotransferase (rxn00656_c0), EC 2.6.1.18
   L-Alanine + 3-Oxopropanoate => Pyruvate + beta-Alanine  (cytosol)

3. (R)-Pantoate:beta-alanine ligase (AMP-forming) (rxn01791_c0), EC 6.3.2.1
   ATP + beta-Alanine + Pantoate => PPi + AMP + 2 H+ + PAN  (cytosol)